Peptide metabolism in Citrobacter sp KTE30
Subsystem of AGORA2 Citrobacter sp KTE30, a genome-scale metabolic model of Citrobacter sp KTE30, version 2.01. It holds 18 reactions and 9 genes.

reaction | equation | compartment | EC | gene rule | PMID
Hydrolysis of L-alanyl-L-aspartate | L-alanyl-L-aspartate + H2O ⇌ L-alanine + L-aspartate | cytosol | 3.4.11.23 | WC1_RS19835 or WC1_RS21140 or WC1_RS08035 or WC1_RS16055 or WC1_RS19290 or WC1_RS16465 or WC1_RS07435 or (WC1_RS16465 or WC1_RS07620 or WC1_RS03920) | -
Hydrolysis of L-alanyl-L-glutamine | L-alanyl-L-glutamine + H2O ⇌ L-alanine + L-glutamine | cytosol | 3.4.11.23 | WC1_RS19835 or WC1_RS21140 or WC1_RS08035 or WC1_RS16055 or WC1_RS19290 or WC1_RS16465 or WC1_RS07435 or (WC1_RS16465 or WC1_RS07620 or WC1_RS03920) | -
Hydrolysis of L-alanyl-L-glutamate | L-alanyl-L-glutamate + H2O ⇌ L-alanine + L-glutamate | cytosol | 3.4.11.23 | WC1_RS19835 or WC1_RS21140 or WC1_RS08035 or WC1_RS16055 or WC1_RS19290 or WC1_RS16465 or WC1_RS07435 or (WC1_RS03920 or WC1_RS07620 or WC1_RS16465) | -
Hydrolysis of L-alanylglycine | L-alanylglycine + H2O ⇌ L-alanine + Glycine | cytosol | 3.4.11.23 | WC1_RS19835 or WC1_RS21140 or WC1_RS08035 or WC1_RS16055 or WC1_RS19290 or WC1_RS16465 or WC1_RS07435 or (WC1_RS16465 or WC1_RS03920 or WC1_RS07620) | -
Hydrolysis of L-alanyl-L-histidine | L-alanyl-L-histidine + H2O ⇌ L-alanine + L-histidine | cytosol | 3.4.11.23 | WC1_RS19835 or WC1_RS21140 or WC1_RS08035 or WC1_RS16055 or WC1_RS19290 or WC1_RS16465 or WC1_RS07435 or (WC1_RS16465 or WC1_RS07620 or WC1_RS03920) | -
Hydrolysis of L-alanyl-L-leucine | L-alanyl-L-leucine + H2O ⇌ L-alanine + L-leucine | cytosol | 3.4.11.23 | WC1_RS19835 or WC1_RS21140 or WC1_RS08035 or WC1_RS16055 or WC1_RS19290 or WC1_RS16465 or WC1_RS07435 or (WC1_RS16465 or WC1_RS03920 or WC1_RS07620) | -
Hydrolysis of L-alanyl-L-threonine | L-alanyl-L-threonine + H2O ⇌ L-alanine + L-threonine | cytosol | 3.4.11.23 | WC1_RS19835 or WC1_RS21140 or WC1_RS08035 or WC1_RS16055 or WC1_RS19290 or WC1_RS16465 or WC1_RS07435 or (WC1_RS16465 or WC1_RS07620 or WC1_RS03920) | -
Hydrolysis of L-methionyl-L-alanine | H2O + L-methionyl-L-alanine ⇌ L-alanine + L-methionine | cytosol | 3.4.11.23 | WC1_RS19835 or WC1_RS21140 or WC1_RS08035 or WC1_RS16055 or WC1_RS19290 or WC1_RS16465 or WC1_RS07435 or (WC1_RS07620 or WC1_RS03920 or WC1_RS16465) | -
Hydrolysis of Glycyl-L-methionine | Glycyl-L-methionine + H2O ⇌ Glycine + L-methionine | cytosol | 3.4.11.23 | WC1_RS19835 or WC1_RS21140 or WC1_RS08035 or WC1_RS16055 or WC1_RS19290 or WC1_RS16465 or WC1_RS07435 or (WC1_RS16465 or WC1_RS03920 or WC1_RS07620) | -
Hydrolysis of Glycyl-L-asparagine | Glycyl-L-asparagine + H2O ⇌ L-asparagine + Glycine | cytosol | 3.4.11.23 | WC1_RS19835 or WC1_RS21140 or WC1_RS08035 or WC1_RS16055 or WC1_RS19290 or WC1_RS16465 or WC1_RS07435 or (WC1_RS03920 or WC1_RS07620 or WC1_RS16465) | -
Hydrolysis of Glycyl-L-aspartate | Glycyl-L-aspartate + H2O ⇌ L-aspartate + Glycine | cytosol | 3.4.11.23 | WC1_RS19835 or WC1_RS21140 or WC1_RS08035 or WC1_RS16055 or WC1_RS19290 or WC1_RS16465 or WC1_RS07435 or (WC1_RS07620 or WC1_RS03920 or WC1_RS16465) | -
Hydrolysis of Glycyl-L-glutamine | Glycyl-L-glutamine + H2O ⇌ L-glutamine + Glycine | cytosol | 3.4.11.23 | WC1_RS19835 or WC1_RS21140 or WC1_RS08035 or WC1_RS16055 or WC1_RS19290 or WC1_RS16465 or WC1_RS07435 or (WC1_RS16465 or WC1_RS07620 or WC1_RS03920) | -
Hydrolysis of Glycyl-L-glutamate | Glycyl-L-glutamate + H2O ⇌ L-glutamate + Glycine | cytosol | 3.4.11.23 | WC1_RS19835 or WC1_RS21140 or WC1_RS08035 or WC1_RS16055 or WC1_RS19290 or WC1_RS16465 or WC1_RS07435 or (WC1_RS16465 or WC1_RS07620 or WC1_RS03920) | -
Hydrolysis of Glycylleucine | Glycylleucine + H2O ⇌ Glycine + L-leucine | cytosol | 3.4.11.2 | WC1_RS19835 or WC1_RS21140 or WC1_RS08035 or WC1_RS16055 or WC1_RS19290 or WC1_RS16465 or WC1_RS07435 or (WC1_RS16465 or WC1_RS03920 or WC1_RS07620) | -
Hydrolysis of Glycylphenylalanine | Glycylphenylalanine + H2O ⇌ Glycine + L-phenylalanine | cytosol | 3.4.11.2 | WC1_RS19835 or WC1_RS21140 or WC1_RS08035 or WC1_RS16055 or WC1_RS19290 or WC1_RS16465 or WC1_RS07435 or (WC1_RS16465 or WC1_RS07620 or WC1_RS03920) | -
Hydrolysis of Prolylglycine | Glycylproline + H2O ⇌ Glycine + L-proline | cytosol | 3.4.13.18 | WC1_RS19835 or WC1_RS21140 or WC1_RS08035 or WC1_RS16055 or WC1_RS19290 or WC1_RS16465 or WC1_RS07435 or (WC1_RS07620 or WC1_RS03920 or WC1_RS16465) | -
Hydrolysis of Glycyl-L-tyrosine | Glycyl-L-tyrosine + H2O ⇌ Glycine + L-tyrosine | cytosol | 3.4.11.23 | WC1_RS19835 or WC1_RS21140 or WC1_RS08035 or WC1_RS16055 or WC1_RS19290 or WC1_RS16465 or WC1_RS07435 or (WC1_RS16465 or WC1_RS07620 or WC1_RS03920) | -
Gly-Cys aminopeptidase | Gly-Cys + H2O → L-cysteine + Glycine | cytosol | - | WC1_RS19835 or WC1_RS21140 or WC1_RS08035 or WC1_RS16055 or WC1_RS19290 or WC1_RS16465 or WC1_RS07435 or (WC1_RS07620 or WC1_RS03920 or WC1_RS16465) | -